Cardiolipin Biosynthesis CL(20:5(5Z,8Z,11Z,14Z,17Z)/18:2(9Z,12Z)/16:0/22:6(4Z,7Z,10Z,13Z,16Z,19Z)) (SMP0243065)

Organism: Homo sapiens
Category: Metabolite Pathway / Metabolic

Summary:
Cardiolipin (CL) is an important component of the inner mitochondrial membrane where it constitutes about 20% of the total lipid composition. It is essential for the optimal function of numerous enzymes that are involved in mitochondrial energy metabolism (Wikipedia). Cardiolipin biosynthesis occurs mainly in the mitochondria, but there also exists an alternative synthesis route for CDP-diacylglycerol that takes place in the endoplasmic reticulum. This second route may supplement this pathway. All membrane-localized enzymes are coloured dark green in the image. First, dihydroxyacetone phosphate (or glycerone phosphate) from glycolysis is used by the cytosolic enzyme glycerol-3-phosphate dehydrogenase [NAD(+)] to synthesize sn-glycerol 3-phosphate. Second, the mitochondrial outer membrane enzyme glycerol-3-phosphate acyltransferase esterifies an acyl-group to the sn-1 position of sn-glycerol 3-phosphate to form 1-acyl-sn-glycerol 3-phosphate (lysophosphatidic acid or LPA). Third, the enzyme 1-acyl-sn-glycerol-3-phosphate acyltransferase converts LPA into phosphatidic acid (PA or 1,2-diacyl-sn-glycerol 3-phosphate) by esterifying an acyl-group to the sn-2 position of the glycerol backbone. PA is then transferred to the inner mitochondrial membrane to continue cardiolipin synthesis. Fourth, magnesium-dependent phosphatidate cytidylyltransferase catalyzes the conversion of PA into CDP-diacylglycerol. Fifth, CDP-diacylglycerol--glycerol-3-phosphate 3-phosphatidyltransferase synthesizes phosphatidylglycerophosphate (PGP). Sixth, phosphatidylglycerophosphatase and protein-tyrosine phosphatase dephosphorylates PGP to form phosphatidylglycerol (PG). Last, cardiolipin synthase catalyzes the synthesis of cardiolipin by transferring a phosphatidyl group from a second CDP-diacylglycerol to PG. It requires a divalent metal cation cofactor.

Reactions among these elements:
1. Dihydroxyacetone phosphate + NADH => Glycerol 3-phosphate + NAD; enzyme: Glycerol-3-phosphate dehydrogenase [NAD(+)], cytoplasmic (GPD1)
2. Eicosapentaenoyl-CoA + Glycerol 3-phosphate => Coenzyme A + LysoPA(20:5(5Z,8Z,11Z,14Z,17Z)/0:0); enzyme: Glycerol-3-phosphate acyltransferase (GPAM)

Proteins:
Glycerol-3-phosphate dehydrogenase [NAD(+)], cytoplasmic (GPD1, P21695); 1-Acyl-sn-glycerol-3-phosphate acyltransferase epsilon (AGPAT5, Q9NUQ2); Phosphatidate cytidylyltransferase 2 (CDS2, O95674); CDP-diacylglycerol--glycerol-3-phosphate 3-phosphatidyltransferase, mitochondrial (PGS1, Q32NB8); Phosphatidylglycerophosphatase and protein-tyrosine phosphatase 1 (PTPMT1, Q8WUK0); Cardiolipin synthase (CRLS1, Q9UJA2); Glycerol-3-phosphate acyltransferase

Genes in the diagram:
GPAM

Metabolites:
CDP-DG(16:0/22:6(4Z,7Z,10Z,13Z,16Z,19Z)); Coenzyme A; Cytidine monophosphate; Cytidine triphosphate; Dihydroxyacetone phosphate; Eicosapentaenoyl-CoA; Glycerol 3-phosphate; Hydrogen Ion; Linoleoyl-CoA; LysoPA(20:5(5Z,8Z,11Z,14Z,17Z)/0:0); NAD; NADH; PA(20:5(5Z,8Z,11Z,14Z,17Z)/18:2(9Z,12Z)); PG(16:0/16:0); Phosphate; Pyrophosphate; Water

References:
PMID 16678169, PMID 21173190, PMID 22409430, PMID 16460752, PMID 24549054, PMID 7772607, PMID 14702039, PMID 17974005